bg11-EX_photon_e:5.41-13_a_sunrise_30Context_Model (extrevaro/e-merlin): Exchange and demand reactions
Organism: an organism or community that the file does not name
19 reactions.

Boundary reactions, extracellular space, enters the system: Light.
Boundary reactions, extracellular space, both ways: Calcium; Co2+; H+; H2O; O2; CO2; Nitrate; Potassium; Sulfate; Phosphate; Molybdate; Iron (Fe3+); Fe2+; Sodium; Manganese; Magnesium; Copper; Zinc.